AGORA2 Salmonella enterica subsp enterica serovar Enteritidis str 642044 4 1: Nucleotide salvage pathway
Organism: Salmonella enterica subsp enterica serovar Enteritidis str 642044 4 1
4 reactions and 6 genes.

1. Adenine Phosphoribosyltransferase, EC 2.4.2.7, 2.4.2.8
   Adenine + 5-Phospho-alpha-D-ribose 1-diphosphate -> AMP + Diphosphate  (cytosol)
   Genes: SEEE4441_RS45005 or WP_000127350.1

2. Guanine Phosphoribosyltransferase, EC 2.4.2.22, 2.4.2.7, 2.4.2.8
   Guanine + 5-Phospho-alpha-D-ribose 1-diphosphate -> GMP + Diphosphate  (cytosol)
   Genes: SEEE4441_RS28745 or SEEE4441_RS44190

3. Hypoxanthine Phosphoribosyltransferase (Hypoxanthine), EC 2.4.2.8
   Hypoxanthine + 5-Phospho-alpha-D-ribose 1-diphosphate -> IMP + Diphosphate  (cytosol)
   Genes: SEEE4441_RS28745

4. uracil phosphoribosyltransferase, EC 2.4.2.9
   5-Phospho-alpha-D-ribose 1-diphosphate + uracil -> Diphosphate + UMP  (cytosol)
   Genes: (SEEE4441_RS37115 or WP_000706208.1) and unknown gene